GCF_964242285.1 (pascalaldo/bigg_models_data): Nucleotide Salvage Pathway
Organism: an organism or community that the file does not name
89 reactions and 83 genes.
The model file names no subsystems; reactions are grouped by the subsystem or pathway that their identifiers have in BiGG, VMH, KEGG or MetaCyc, so a group may be only a fragment of its pathway.

1. Adenylate kinase, EC 2.7.4.3
   AMP + ATP ⇌ 2 ADP  (cytosol)
   Genes: CLOINNGCF_964242285_09530
   Rhea 12973, 12974; KEGG R00127; MetaNetX MNXR95450

2. Adentylate kinase (GTP), EC 2.7.4.10, 2.7.4.4
   AMP + GTP ⇌ ADP + GDP  (cytosol)
   Genes: CLOINNGCF_964242285_09530
   Rhea 29863, 29864; MetaNetX MNXR95452

3. Adenylate cyclase, EC 4.6.1.1
   ATP → CAMP + Diphosphate  (cytosol)
   Genes: CLOINNGCF_964242285_02615 or CLOINNGCF_964242285_03830
   Rhea 15389, 15390; KEGG R00089; MetaNetX MNXR95444

4. 3',5'-cyclic-nucleotide phosphodiesterase, EC 3.1.4.17, 3.1.4.53
   CAMP + H2O → AMP + H+  (cytosol)
   Genes: CLOINNGCF_964242285_13760 or CLOINNGCF_964242285_15700
   Rhea 25277, 25278; KEGG R00191; MetaNetX MNXR95886

5. ADPribose diphosphatase, EC 3.6.1.13
   ADPribose + H2O → AMP + 2 H+ + Alpha-D-Ribose 5-phosphate  (cytosol)
   Genes: CLOINNGCF_964242285_12825 or CLOINNGCF_964242285_14705
   MetaNetX MNXR95480

6. ATP amine hydrolysis (spontaneous), EC 3.5.4.17, 3.5.4.18
   ATP + H2O + H+ → ITP + Ammonium  (cytosol)
   Genes: none (spontaneous)
   Rhea 13037, 13038; KEGG R00088; MetaNetX MNXR96130

7. Adentylate kinase (ITP)
   AMP + ITP ⇌ ADP + IDP  (cytosol)
   Genes: CLOINNGCF_964242285_09530
   Rhea 29867, 29868; MetaNetX MNXR95453

8. Nucleoside triphosphate pyrophosphorylase (itp), EC 3.6.1.-, 3.6.1.8, 3.6.1.9
   H2O + ITP → H+ + IMP + Diphosphate  (cytosol)
   Genes: CLOINNGCF_964242285_03860 or CLOINNGCF_964242285_11875
   Rhea 29399, 29400; KEGG R00720; MetaNetX MNXR102056

9. 5'-nucleotidase (IMP), EC 3.1.3.5, 3.1.3.99
   H2O + IMP → Inosine + Phosphate  (cytosol)
   Genes: CLOINNGCF_964242285_01460
   Rhea 27718, 27719; KEGG R01126; MetaNetX MNXR102030

10. Inosine hydrolase, EC 3.2.2.1, 3.2.2.2, 3.2.2.8
   H2O + Inosine → Hypoxanthine + D-Ribose  (cytosol)
   Genes: CLOINNGCF_964242285_17790
   Rhea 16657, 16658; KEGG R01770; MetaNetX MNXR100844

11. Hypoxanthine dehydrogenase, EC 1.17.1.4
   H2O + Hypoxanthine + NAD+ → H+ + NADH + Xanthine  (cytosol)
   Genes: (CLOINNGCF_964242285_06070 and CLOINNGCF_964242285_06075) or (CLOINNGCF_964242285_06065 and CLOINNGCF_964242285_06070 and CLOINNGCF_964242285_06075)
   Rhea 24670, 24671; KEGG R01768; MetaNetX MNXR100747

12. Purine-nucleoside phosphorylase (Xanthosine), EC 2.4.2.-, 2.4.2.1
   Phosphate + Xanthosine ⇌ Alpha-D-Ribose 1-phosphate + Xanthine  (cytosol)
   Genes: CLOINNGCF_964242285_07415 or CLOINNGCF_964242285_18855
   Rhea 27638, 27639; KEGG R02297; MetaNetX MNXR103349

13. Purine-nucleoside phosphorylase (Adenosine), EC 2.4.2.1
   Adenosine + Phosphate ⇌ Adenine + Alpha-D-Ribose 1-phosphate  (cytosol)
   Genes: CLOINNGCF_964242285_07415 or CLOINNGCF_964242285_16290 or CLOINNGCF_964242285_18855
   Rhea 27642, 27643; KEGG R01561; MetaNetX MNXR103343

14. Adenine deaminase, EC 3.5.4.2
   Adenine + H2O + H+ → Hypoxanthine + Ammonium  (cytosol)
   Genes: CLOINNGCF_964242285_02915 or CLOINNGCF_964242285_19085
   Rhea 23688, 23689; KEGG R01244; MetaNetX MNXR95443

15. Hypoxanthine phosphoribosyltransferase (Hypoxanthine), EC 2.4.2.8
   Hypoxanthine + 5-Phospho-alpha-D-ribose 1-diphosphate → IMP + Diphosphate  (cytosol)
   Genes: CLOINNGCF_964242285_14175
   Rhea 17973, 17974; KEGG R01132; MetaNetX MNXR100752

16. Purine-nucleoside phosphorylase (Inosine), EC 2.4.2.1, 2.4.2.15
   Inosine + Phosphate ⇌ Hypoxanthine + Alpha-D-Ribose 1-phosphate  (cytosol)
   Genes: CLOINNGCF_964242285_07415 or CLOINNGCF_964242285_18855
   Rhea 27646, 27647; KEGG R01863; MetaNetX MNXR103347

17. Purine-nucleoside phosphorylase (Deoxyinosine), EC 2.4.2.1, 2.4.2.4
   Deoxyinosine + Phosphate ⇌ 2-Deoxy-D-ribose 1-phosphate + Hypoxanthine  (cytosol)
   Genes: CLOINNGCF_964242285_07415 or CLOINNGCF_964242285_18855
   Rhea 27750, 27751; KEGG R02748; MetaNetX MNXR103348

18. Deoxyuridine phosphorylase, EC 2.4.2.1, 2.4.2.2, 2.4.2.3, 2.4.2.4
   Deoxyuridine + Phosphate ⇌ 2-Deoxy-D-ribose 1-phosphate + Uracil  (cytosol)
   Genes: CLOINNGCF_964242285_01215 or CLOINNGCF_964242285_07415
   Rhea 22824, 22825; KEGG R02484; MetaNetX MNXR97818

19. Purine-nucleoside phosphorylase (Deoxyadenosine), EC 2.4.2.1
   Deoxyadenosine + Phosphate ⇌ 2-Deoxy-D-ribose 1-phosphate + Adenine  (cytosol)
   Genes: CLOINNGCF_964242285_07415 or CLOINNGCF_964242285_18855
   Rhea 27742, 27743; KEGG R02557; MetaNetX MNXR103344

20. Purine-nucleoside phosphorylase (Deoxyguanosine), EC 2.4.2.1, 2.4.2.4
   Deoxyguanosine + Phosphate ⇌ 2-Deoxy-D-ribose 1-phosphate + Guanine  (cytosol)
   Genes: CLOINNGCF_964242285_07415 or CLOINNGCF_964242285_18855
   Rhea 27738, 27739; KEGG R01969; MetaNetX MNXR103346

21. Thymidine phosphorylase, EC 2.4.2.2, 2.4.2.4
   Phosphate + Thymidine ⇌ 2-Deoxy-D-ribose 1-phosphate + Thymine  (cytosol)
   Genes: CLOINNGCF_964242285_01215
   Rhea 16037, 16038; KEGG R01570; MetaNetX MNXR104887

22. Guanine deaminase, EC 3.5.4.3
   Guanine + H2O + H+ → Ammonium + Xanthine  (cytosol)
   Genes: CLOINNGCF_964242285_05315
   Rhea 14665, 14666; KEGG R01676; MetaNetX MNXR100464

23. Xanthine phosphoribosyltransferase, EC 2.4.2.22, 2.4.2.8
   5-Phospho-alpha-D-ribose 1-diphosphate + Xanthine → Diphosphate + Xanthosine 5'-phosphate  (cytosol)
   Genes: CLOINNGCF_964242285_19630
   Rhea 10800, 10801; KEGG R02142; MetaNetX MNXR105243

24. Guanine phosphoribosyltransferase, EC 2.4.2.22, 2.4.2.7, 2.4.2.8
   Guanine + 5-Phospho-alpha-D-ribose 1-diphosphate → GMP + Diphosphate  (cytosol)
   Genes: CLOINNGCF_964242285_14175
   Rhea 25424, 25425; KEGG R01229; MetaNetX MNXR100409

25. Guanylate kinase (GMP:ATP), EC 2.7.4.8
   ATP + GMP ⇌ ADP + GDP  (cytosol)
   Genes: CLOINNGCF_964242285_03120
   Rhea 20780, 20781; KEGG R00332; MetaNetX MNXR100144

26. Purine-nucleoside phosphorylase (Guanosine), EC 2.4.2.1, 2.4.2.15
   Guanosine + Phosphate ⇌ Guanine + Alpha-D-Ribose 1-phosphate  (cytosol)
   Genes: CLOINNGCF_964242285_07415 or CLOINNGCF_964242285_18855
   Rhea 13233, 13234; KEGG R02147; MetaNetX MNXR103345

27. Pyrimidine-nucleoside phosphorylase (uracil), EC 2.4.2.2, 2.4.2.3
   Phosphate + Uridine ⇌ Alpha-D-Ribose 1-phosphate + Uracil  (cytosol)
   Genes: CLOINNGCF_964242285_01215 or CLOINNGCF_964242285_12490
   Rhea 24388, 24389; KEGG R01876; MetaNetX MNXR103377

28. Uracil phosphoribosyltransferase, EC 2.4.2.9
   5-Phospho-alpha-D-ribose 1-diphosphate + Uracil → Diphosphate + UMP  (cytosol)
   Genes: CLOINNGCF_964242285_08015 or CLOINNGCF_964242285_10790
   Rhea 13017, 13018; KEGG R00966; MetaNetX MNXR105142

29. 5'-nucleotidase (UMP), EC 3.1.3.5
   H2O + UMP → Phosphate + Uridine  (cytosol)
   Genes: CLOINNGCF_964242285_10875
   Rhea 29359, 29360; KEGG R00963; MetaNetX MNXR102032

30. Uridine kinase  ATPUridine, EC 2.7.1.213, 2.7.1.48
   ATP + Uridine → ADP + H+ + UMP  (cytosol)
   Genes: CLOINNGCF_964242285_03925 or CLOINNGCF_964242285_13220
   Rhea 16825, 16826; KEGG R00964; MetaNetX MNXR105162

31. UMP kinase, EC 2.7.4.14, 2.7.4.22, 2.7.4.4
   ATP + UMP ⇌ ADP + UDP  (cytosol)
   Genes: CLOINNGCF_964242285_01005 or CLOINNGCF_964242285_01640
   Rhea 24400, 24401; KEGG R00158; MetaNetX MNXR105118

32. Uridine kinase (GTP:Uridine), EC 2.7.1.48
   GTP + Uridine → GDP + H+ + UMP  (cytosol)
   Genes: CLOINNGCF_964242285_03925 or CLOINNGCF_964242285_13220
   Rhea 27650, 27651; KEGG R00968; MetaNetX MNXR105163

33. Adenine phosphoribosyltransferase, EC 2.4.2.7, 2.4.2.8
   Adenine + 5-Phospho-alpha-D-ribose 1-diphosphate → AMP + Diphosphate  (cytosol)
   Genes: CLOINNGCF_964242285_13030
   Rhea 16609, 16610; KEGG R00190; MetaNetX MNXR95482

34. Cytidine deaminase, EC 3.5.4.5
   Cytidine + H2O + H+ → Ammonium + Uridine  (cytosol)
   Genes: CLOINNGCF_964242285_01770
   Rhea 16069, 16070; KEGG R01878; MetaNetX MNXR97039

35. ATP:cytidine 5'-phosphotransferase, EC 2.7.1.213, 2.7.1.48
   ATP + Cytidine → ADP + CMP + H+  (cytosol)
   Genes: CLOINNGCF_964242285_03925 or CLOINNGCF_964242285_13220
   Rhea 24674, 24675; KEGG R00513; MetaNetX MNXR97041

36. Cytidine kinase (GTP), EC 2.7.1.213, 2.7.1.48
   Cytidine + GTP → CMP + GDP + H+  (cytosol)
   Genes: CLOINNGCF_964242285_03925 or CLOINNGCF_964242285_13220
   Rhea 28162, 28163; KEGG R00517; MetaNetX MNXR97042

37. Cytidylate kinase (CMP), EC 2.7.4.14, 2.7.4.25
   ATP + CMP ⇌ ADP + CDP  (cytosol)
   Genes: CLOINNGCF_964242285_01640
   Rhea 11600, 11601; KEGG R00512; MetaNetX MNXR97047

38. Nucleoside-diphosphate kinase (ATP:CDP), EC 2.7.4.6
   ATP + CDP ⇌ ADP + CTP  (cytosol)
   Genes: CLOINNGCF_964242285_16685
   Rhea 25237, 25238; KEGG R00570; MetaNetX MNXR101936

39. Nucleoside triphosphate pyrophosphorylase (ctp), EC 3.6.1.65, 3.6.1.8, 3.6.1.9
   CTP + H2O → CMP + H+ + Diphosphate  (cytosol)
   Genes: CLOINNGCF_964242285_05930 or CLOINNGCF_964242285_09035
   Rhea 27762, 27763; KEGG R00515; MetaNetX MNXR102053

40. Ribonucleoside triphosphate reductase  CTP, EC 1.17.4.2
   CTP + Reduced thioredoxin → DCTP + H2O + Oxidized thioredoxin  (cytosol)
   Genes: CLOINNGCF_964242285_01120 or CLOINNGCF_964242285_02515 or CLOINNGCF_964242285_07060 or CLOINNGCF_964242285_14450
   KEGG R02022; MetaNetX MNXR104076

41. DCTP deaminase, EC 3.5.4.13
   DCTP + H2O + H+ → DUTP + Ammonium  (cytosol)
   Genes: CLOINNGCF_964242285_10895
   Rhea 22680, 22681; KEGG R02325; MetaNetX MNXR97201

42. DUTP diphosphatase, EC 3.6.1.-, 3.6.1.23, 3.6.1.9
   DUTP + H2O → DUMP + H+ + Diphosphate  (cytosol)
   Genes: CLOINNGCF_964242285_00140
   Rhea 10248, 10249; KEGG R02100; MetaNetX MNXR97822

43. 5'-nucleotidase (dUMP), EC 3.1.3.5, 3.1.3.89
   DUMP + H2O → Deoxyuridine + Phosphate  (cytosol)
   Genes: CLOINNGCF_964242285_10875
   Rhea 29355, 29356; KEGG R02102; MetaNetX MNXR102028

44. Deoxyuridine kinase (ATP:Deoxyuridine), EC 2.7.1.145, 2.7.1.21
   ATP + Deoxyuridine → ADP + DUMP + H+  (cytosol)
   Genes: CLOINNGCF_964242285_06575
   Rhea 28206, 28207; KEGG R02099; MetaNetX MNXR97817

45. Uridylate kinase (dUMP), EC 2.7.4.13, 2.7.4.4, 2.7.4.9
   ATP + DUMP ⇌ ADP + DUDP  (cytosol)
   Genes: CLOINNGCF_964242285_01005 or CLOINNGCF_964242285_01640 or CLOINNGCF_964242285_05955
   Rhea 30655, 30656; KEGG R02098; MetaNetX MNXR105160

46. Nucleoside-diphosphate kinase (ATP:dUDP), EC 2.7.4.6
   ATP + DUDP ⇌ ADP + DUTP  (cytosol)
   Genes: CLOINNGCF_964242285_16685
   Rhea 28582, 28583; KEGG R02331; MetaNetX MNXR101938

47. Nucleoside-diphosphate kinase (ATP:dCDP), EC 2.7.4.6
   ATP + DCDP ⇌ ADP + DCTP  (cytosol)
   Genes: CLOINNGCF_964242285_16685
   Rhea 27678, 27679; KEGG R02326; MetaNetX MNXR101939

48. Nucleoside triphosphate pyrophosphorylase (dctp), EC 3.6.1.12, 3.6.1.65, 3.6.1.9
   DCTP + H2O → DCMP + H+ + Diphosphate  (cytosol)
   Genes: CLOINNGCF_964242285_05930 or CLOINNGCF_964242285_06695 or CLOINNGCF_964242285_09035
   Rhea 22636, 22637; KEGG R01668; MetaNetX MNXR97203

49. Cytidylate kinase (dCMP), EC 2.7.4.13, 2.7.4.14, 2.7.4.25
   ATP + DCMP ⇌ ADP + DCDP  (cytosol)
   Genes: CLOINNGCF_964242285_01640
   Rhea 25094, 25095; KEGG R01665; MetaNetX MNXR97053

50. Pyruvate kinase(4), EC 2.7.1.40
   CDP + H+ + Phosphoenolpyruvate → CTP + Pyruvate  (cytosol)
   Genes: CLOINNGCF_964242285_11710
   KEGG R00572; MetaNetX MNXR103373

51. Ribonucleoside-diphosphate reductase (CDP), EC 1.17.4.1
   CDP + Reduced thioredoxin → DCDP + H2O + Oxidized thioredoxin  (cytosol)
   Genes: CLOINNGCF_964242285_01120 or CLOINNGCF_964242285_04705 or CLOINNGCF_964242285_07060 or CLOINNGCF_964242285_08440 or CLOINNGCF_964242285_09285 or CLOINNGCF_964242285_14555 or (CLOINNGCF_964242285_04710 and CLOINNGCF_964242285_04715)
   KEGG R02024; MetaNetX MNXR104064

52. Deoxycytidine deaminase, EC 3.5.4.5
   Deoxycytidine + H2O + H+ → Deoxyuridine + Ammonium  (cytosol)
   Genes: CLOINNGCF_964242285_01770 or CLOINNGCF_964242285_10895
   Rhea 13433, 13434; KEGG R02485; MetaNetX MNXR97207

53. Deoxyguanylate kinase (dGMP:ATP), EC 2.7.4.12, 2.7.4.13, 2.7.4.8
   ATP + DGMP ⇌ ADP + DGDP  (cytosol)
   Genes: CLOINNGCF_964242285_03120
   Rhea 12697, 12698; KEGG R02090; MetaNetX MNXR97320

54. Nucleoside-diphosphate kinase (ATP:dGDP), EC 2.7.4.6
   ATP + DGDP ⇌ ADP + DGTP  (cytosol)
   Genes: CLOINNGCF_964242285_16685
   Rhea 27690, 27691; KEGG R01857; MetaNetX MNXR96118

55. Nucleoside triphosphate tripolyhydrolase, EC 3.1.5.1
   DGTP + H2O → Deoxyguanosine + Inorganic triphosphate  (cytosol)
   Genes: CLOINNGCF_964242285_07085
   Rhea 15193, 15194; KEGG R01856; MetaNetX MNXR102057

56. Diguanylate cyclase
   2 GTP → Cyclic diguanosine monophosphate + 2 Diphosphate  (cytosol)
   Genes: CLOINNGCF_964242285_00150 or CLOINNGCF_964242285_02705 or CLOINNGCF_964242285_03355 or CLOINNGCF_964242285_03700 or CLOINNGCF_964242285_03735 or CLOINNGCF_964242285_05510 or CLOINNGCF_964242285_10755 or CLOINNGCF_964242285_11975 or CLOINNGCF_964242285_12700 or CLOINNGCF_964242285_13440 or CLOINNGCF_964242285_15695 or CLOINNGCF_964242285_17515 or CLOINNGCF_964242285_17615 or CLOINNGCF_964242285_17915 or CLOINNGCF_964242285_21445
   MetaNetX MNXR97353

57. GTP amine hydrolysis (spontaneous)
   GTP + H2O + H+ → Ammonium + XTP  (cytosol)
   Genes: none (spontaneous)
   MetaNetX MNXR100459

58. Nucleoside triphosphate pyrophosphorylase (xtp), EC 3.6.1.-, 3.6.1.66
   H2O + XTP → H+ + Diphosphate + Xanthosine 5'-phosphate  (cytosol)
   Genes: CLOINNGCF_964242285_03860 or CLOINNGCF_964242285_11875
   Rhea 28610, 28611; KEGG R02720; MetaNetX MNXR102051

59. Guanylate cyclase, EC 4.6.1.1, 4.6.1.2
   GTP → 3',5'-Cyclic GMP + Diphosphate  (cytosol)
   Genes: CLOINNGCF_964242285_03830 or CLOINNGCF_964242285_05510 or CLOINNGCF_964242285_05715 or CLOINNGCF_964242285_07810 or CLOINNGCF_964242285_16100 or CLOINNGCF_964242285_17515
   Rhea 13665, 13666; KEGG R00434; MetaNetX MNXR100463

60. 3',5'-cyclic-nucleotide phosphodiesterase, EC 3.1.4.17, 3.1.4.35
   3',5'-Cyclic GMP + H2O → GMP + H+  (cytosol)
   Genes: CLOINNGCF_964242285_13760 or CLOINNGCF_964242285_14615 or CLOINNGCF_964242285_15695 or CLOINNGCF_964242285_15700 or CLOINNGCF_964242285_17515
   Rhea 16957, 16958; KEGG R01234; MetaNetX MNXR100078

61. Linear diguanylate phosphodiesterase
   5-Phosphoguanylyl(3->5)guanosine + H2O → 2 GMP + H+  (cytosol)
   Genes: CLOINNGCF_964242285_13975
   MetaNetX MNXR101036

62. Nucleoside-diphosphate kinase (ATP:GDP), EC 2.7.4.6
   ATP + GDP ⇌ ADP + GTP  (cytosol)
   Genes: CLOINNGCF_964242285_16685
   Rhea 27686, 27687; KEGG R00330; MetaNetX MNXR96119

63. Nucleoside-diphosphate kinase (ATP:UDP), EC 2.7.4.6
   ATP + UDP ⇌ ADP + UTP  (cytosol)
   Genes: CLOINNGCF_964242285_16685
   Rhea 25098, 25099; KEGG R00156; MetaNetX MNXR101935

64. Nucleoside triphosphate pyrophosphorylase (utp), EC 3.6.1.8, 3.6.1.9
   H2O + UTP → H+ + Diphosphate + UMP  (cytosol)
   Genes: CLOINNGCF_964242285_17010
   Rhea 29395, 29396; KEGG R00662; MetaNetX MNXR102055

65. Ribonucleoside triphosphate reductase  UTP, EC 1.17.4.2
   Reduced thioredoxin + UTP → DUTP + H2O + Oxidized thioredoxin  (cytosol)
   Genes: CLOINNGCF_964242285_01120 or CLOINNGCF_964242285_02515 or CLOINNGCF_964242285_07060 or CLOINNGCF_964242285_14450
   KEGG R02023; MetaNetX MNXR104079

66. Nicotinate-nucleotide adenylyltransferase, EC 2.7.7.1, 2.7.7.18
   ATP + H+ + Nicotinate D-ribonucleotide ⇌ Deamino-NAD+ + Diphosphate  (cytosol)
   Genes: CLOINNGCF_964242285_00690
   Rhea 22860, 22861; KEGG R03005; MetaNetX MNXR101978

67. 5'-nucleotidase (AMP), EC 3.1.3.5
   AMP + H2O → Adenosine + Phosphate  (cytosol)
   Genes: CLOINNGCF_964242285_01460
   Rhea 29375, 29376; KEGG R00183; MetaNetX MNXR102037

68. Adenosine kinase, EC 2.7.1.20, 2.7.1.74
   Adenosine + ATP → ADP + AMP + H+  (cytosol)
   Genes: CLOINNGCF_964242285_09530
   Rhea 20824, 20825; KEGG R00185; MetaNetX MNXR95456

69. Nucleoside-triphosphatase (GTP), EC 3.6.1.15, 3.6.1.5, 3.6.5.1, 3.6.5.2, 3.6.5.3, 3.6.5.4, 3.6.5.5, 3.6.5.6
   GTP + H2O → GDP + H+ + Phosphate  (cytosol)
   Genes: CLOINNGCF_964242285_04335 or CLOINNGCF_964242285_05185 or CLOINNGCF_964242285_12950 or CLOINNGCF_964242285_21790 or (CLOINNGCF_964242285_07090 and CLOINNGCF_964242285_21790 and CLOINNGCF_964242285_21795)
   Rhea 19669, 19670; KEGG R00335; MetaNetX MNXR102043

70. Pyruvate kinase(2), EC 2.7.1.40
   H+ + Phosphoenolpyruvate + UDP → Pyruvate + UTP  (cytosol)
   Genes: CLOINNGCF_964242285_11710
   KEGG R00659; MetaNetX MNXR103372

71. Pyruvate kinase(3), EC 2.7.1.40
   GDP + H+ + Phosphoenolpyruvate → GTP + Pyruvate  (cytosol)
   Genes: CLOINNGCF_964242285_11710
   Rhea 30295, 30296; KEGG R00430; MetaNetX MNXR100460

72. Ribonucleoside-diphosphate reductase (ADP), EC 1.17.4.1
   ADP + Reduced thioredoxin → DADP + H2O + Oxidized thioredoxin  (cytosol)
   Genes: CLOINNGCF_964242285_01120 or CLOINNGCF_964242285_04705 or CLOINNGCF_964242285_07060 or CLOINNGCF_964242285_08440 or CLOINNGCF_964242285_09285 or CLOINNGCF_964242285_14555 or (CLOINNGCF_964242285_04710 and CLOINNGCF_964242285_04715)
   KEGG R02017; MetaNetX MNXR104060

73. Deoxyadenylate kinase, EC 2.7.4.11, 2.7.4.13, 2.7.4.3
   ATP + DAMP ⇌ ADP + DADP  (cytosol)
   Genes: CLOINNGCF_964242285_09530
   Rhea 23100, 23101; KEGG R01547; MetaNetX MNXR96117

74. Nucleoside-diphosphate kinase (ATP:dADP), EC 2.7.4.6
   ATP + DADP ⇌ ADP + DATP  (cytosol)
   Genes: CLOINNGCF_964242285_16685
   Rhea 27674, 27675; KEGG R01137; MetaNetX MNXR101940

75. DATP amine hydrolysis (spontaneous)
   DATP + H2O + H+ → DITP(4-) + Ammonium  (cytosol)
   Genes: none (spontaneous)
   MetaNetX MNXR97174

76. Nucleoside-triphosphatase (dITP)
   DITP(4-) + H2O → DIDP; 2'-deoxyinosine-5'-diphosphate(3-) + H+ + Phosphate  (cytosol)
   Genes: CLOINNGCF_964242285_11875
   Rhea 30859, 30860; MetaNetX MNXR102040

77. Nucleoside triphosphate pyrophosphorylase (ditp), EC 3.6.1.-, 3.6.1.66
   DITP(4-) + H2O → DIMP C10H12N4O7P + H+ + Diphosphate  (cytosol)
   Genes: CLOINNGCF_964242285_03860 or CLOINNGCF_964242285_11875
   Rhea 28342, 28343; KEGG R03531; MetaNetX MNXR102050

78. 5'-nucleotidase (dIMP)
   DIMP C10H12N4O7P + H2O → Deoxyinosine + Phosphate  (cytosol)
   Rhea 29383, 29384; MetaNetX MNXR102031

79. Nucleoside triphosphate pyrophosphorylase (datp), EC 3.6.1.19, 3.6.1.9
   DATP + H2O → DAMP + H+ + Diphosphate  (cytosol)
   Genes: CLOINNGCF_964242285_06695
   Rhea 28334, 28335; MetaNetX MNXR97173

80. Ribonucleoside-diphosphate reductase (GDP), EC 1.17.4.1
   GDP + Reduced thioredoxin → DGDP + H2O + Oxidized thioredoxin  (cytosol)
   Genes: CLOINNGCF_964242285_01120 or CLOINNGCF_964242285_04705 or CLOINNGCF_964242285_07060 or CLOINNGCF_964242285_08440 or CLOINNGCF_964242285_09285 or CLOINNGCF_964242285_14555 or (CLOINNGCF_964242285_04710 and CLOINNGCF_964242285_04715)
   KEGG R02019; MetaNetX MNXR104062

81. Ribonucleoside-diphosphate reductase (UDP), EC 1.17.4.1
   Reduced thioredoxin + UDP → DUDP + H2O + Oxidized thioredoxin  (cytosol)
   Genes: CLOINNGCF_964242285_01120 or CLOINNGCF_964242285_04705 or CLOINNGCF_964242285_07060 or CLOINNGCF_964242285_08440 or CLOINNGCF_964242285_09285 or CLOINNGCF_964242285_14555 or (CLOINNGCF_964242285_04710 and CLOINNGCF_964242285_04715)
   KEGG R02018; MetaNetX MNXR104066

82. Ribonucleoside triphosphate reductase  ATP, EC 1.17.4.2
   ATP + Reduced thioredoxin → DATP + H2O + Oxidized thioredoxin  (cytosol)
   Genes: CLOINNGCF_964242285_01120 or CLOINNGCF_964242285_02515 or CLOINNGCF_964242285_07060 or CLOINNGCF_964242285_14450
   KEGG R02014; MetaNetX MNXR104070

83. Ribonucleoside triphosphate reductase  GTP, EC 1.17.4.2
   GTP + Reduced thioredoxin → DGTP + H2O + Oxidized thioredoxin  (cytosol)
   Genes: CLOINNGCF_964242285_01120 or CLOINNGCF_964242285_02515 or CLOINNGCF_964242285_07060 or CLOINNGCF_964242285_14450
   KEGG R02020; MetaNetX MNXR104073

84. Xanthosine hydrolase, EC 3.2.2.1
   H2O + Xanthosine → D-Ribose + Xanthine  (cytosol)
   Genes: CLOINNGCF_964242285_17790
   Rhea 27994, 27995; KEGG R02143; MetaNetX MNXR105245

85. DTMP kinase, EC 2.7.4.12, 2.7.4.13, 2.7.4.9
   ATP + DTMP ⇌ ADP + DTDP  (cytosol)
   Genes: CLOINNGCF_964242285_02555
   Rhea 13517, 13518; KEGG R02094; MetaNetX MNXR97804

86. Nucleoside-diphosphate kinase (ATP:dTDP), EC 2.7.4.6
   ATP + DTDP ⇌ ADP + DTTP  (cytosol)
   Genes: CLOINNGCF_964242285_16685
   Rhea 27682, 27683; KEGG R02093; MetaNetX MNXR101937

87. Nucleoside triphosphate pyrophosphorylase (dttp), EC 3.6.1.19, 3.6.1.9
   DTTP + H2O → DTMP + H+ + Diphosphate  (cytosol)
   Genes: CLOINNGCF_964242285_06695 or CLOINNGCF_964242285_17010
   Rhea 28534, 28535; KEGG R11323; MetaNetX MNXR97809

88. 5'-nucleotidase (dTMP), EC 3.1.3.35, 3.1.3.5, 3.1.3.89
   DTMP + H2O → Phosphate + Thymidine  (cytosol)
   Genes: CLOINNGCF_964242285_10875
   Rhea 11080, 11081; KEGG R01569; MetaNetX MNXR102035

89. Thymidine kinase (ATP:thymidine), EC 2.7.1.145, 2.7.1.21
   ATP + Thymidine → ADP + DTMP + H+  (cytosol)
   Genes: CLOINNGCF_964242285_06575
   Rhea 19129, 19130; KEGG R01567; MetaNetX MNXR104885